# Biotin metabolism - Ehrlichia chaffeensis Wakulla
KEGG pathway echw00780
Organism: Ehrlichia chaffeensis Wakulla (Prokaryotes > Bacteria > Alphaproteobacteria > Ehrlichia)
The steps and any description are KEGG's general ones. This genome's genes are matched to them by orthology.
Class: Metabolism > Metabolism of cofactors and vitamins

Biotin (vitamin H or vitamin B7) is the essential cofactor of biotin-dependent carboxylases, such as pyruvate carboxylase and acetyl-CoA carboxylase. Mammals cannot synthesize biotin, while in bacteria, fungi, and plants it is synthesized from pimelate thioester through different pathways. In E. coli and many organisms, pimelate thioester is derived from malonyl-ACP. The pathway starts with the methylation to malonyl-ACP methyl ester, followed by the fatty acid chain elongation cycle to form pimeloyl-ACP methyl ester, which is then demethylated to form pimeloyl-ACP. Pimeloyl-ACP is converted to biotin through the final four steps in the biotin bicyclic ring assembly, which are conserved among biotin-producing organisms. In B. subtilis, biotin is derived from pimeloyl-ACP formed by oxidative cleavage of long-chain acyl-ACPs. Some bacteria synthesize biotin from pimeloyl-CoA derived from pimelate. Biotin is covalently attached to biotin-dependent carboxylase by biotin protein ligase, also known as holocarboxylase synthase in mammals, to form an active holocarboxylase. After degradation of the biotinylated carboxylase into biocytin, it is further degraded by biotinidase to release free biotin, which is recycled in holocarboxylase synthesis. Biotin is catabolized by beta-oxidation of the valeric acid side chain or oxidation of sulfur in the heterocyclic ring.

Biotin biosynthesis, pimeloyl-ACP/CoA => biotin (module M00123, complete in this genome)
(1) Pimeloyl-[acyl-carrier protein] => 8-Amino-7-oxononanoate. Pimeloyl-[acyl-carrier protein] + L-Alanine <=> 8-Amino-7-oxononanoate + Acyl-carrier protein + CO2 (R10124, EC 2.3.1.47). Catalysed by 8-amino-7-oxononanoate synthase: ECHWAK_0208.
(2) New starting compound: Pimeloyl-CoA => 8-Amino-7-oxononanoate. Pimeloyl-CoA + L-Alanine <=> 8-Amino-7-oxononanoate + CoA + CO2 (R03210, EC 2.3.1.47). Catalysed by 8-amino-7-oxononanoate synthase: ECHWAK_0208.
(3) 8-Amino-7-oxononanoate => 7,8-Diaminononanoate. S-Adenosyl-L-methionine + 8-Amino-7-oxononanoate <=> S-Adenosyl-4-methylthio-2-oxobutanoate + 7,8-Diaminononanoate (R03231, EC 2.6.1.62). Catalysed by adenosylmethionine---8-amino-7-oxononanoate aminotransferase: bioA (ECHWAK_0461).
(4) 7,8-Diaminononanoate => Dethiobiotin. ATP + 7,8-Diaminononanoate + CO2 <=> ADP + Orthophosphate + Dethiobiotin (R03182, EC 6.3.3.3). Catalysed by dethiobiotin synthetase: bioD (ECHWAK_0068).
(5) Dethiobiotin => Biotin. Dethiobiotin + Sulfur donor + 2 S-Adenosyl-L-methionine + 2 e- + 2 H+ <=> Biotin + 2 L-Methionine + 2 5'-Deoxyadenosine (R01078, EC 2.8.1.6). Catalysed by biotin synthase: bioB (ECHWAK_0755).

Pimeloyl-ACP biosynthesis, BioC-BioH pathway, malonyl-ACP => pimeloyl-ACP (module M00572, partly present)
(1) Malonyl-[acyl-carrier protein] => Malonyl-[acp] methyl ester. S-Adenosyl-L-methionine + Malonyl-[acyl-carrier protein] <=> S-Adenosyl-L-homocysteine + Malonyl-[acp] methyl ester (R09543, EC 2.1.1.197). Catalysed by malonyl-CoA O-methyltransferase: ECHWAK_1036.
(2) Malonyl-[acp] methyl ester => 3-Ketoglutaryl-[acp] methyl ester. Malonyl-[acp] methyl ester + Malonyl-[acyl-carrier protein] <=> 3-Ketoglutaryl-[acp] methyl ester + CO2 + Acyl-carrier protein (R10115, EC 2.3.1.179). Catalysed by 3-oxoacyl-[acyl-carrier-protein] synthase II: fabF (ECHWAK_0266).
(3) 3-Ketoglutaryl-[acp] methyl ester => 3-Hydroxyglutaryl-[acp] methyl ester. 3-Ketoglutaryl-[acp] methyl ester + NADPH + H+ <=> 3-Hydroxyglutaryl-[acp] methyl ester + NADP+ (R10116, EC 1.1.1.100). Catalysed by 3-oxoacyl-[acyl-carrier protein] reductase: fabG (ECHWAK_0457).
(4) 3-Hydroxyglutaryl-[acp] methyl ester => Enoylglutaryl-[acp] methyl ester. 3-Hydroxyglutaryl-[acp] methyl ester <=> Enoylglutaryl-[acp] methyl ester + H2O (R10117, EC 4.2.1.59). Catalysed by 3-hydroxyacyl-[acyl-carrier-protein] dehydratase: fabZ (ECHWAK_0099).
(5) Enoylglutaryl-[acp] methyl ester => Glutaryl-[acp] methyl ester. Enoylglutaryl-[acp] methyl ester + NADPH + H+ <=> Glutaryl-[acp] methyl ester + NADP+ (R10118, EC 1.3.1.10). Catalysed by enoyl-[acyl-carrier protein] reductase I: fabI (ECHWAK_0328).
(6) Glutaryl-[acp] methyl ester => 3-Ketopimeloyl-[acp] methyl ester. Glutaryl-[acp] methyl ester + Malonyl-[acyl-carrier protein] <=> 3-Ketopimeloyl-[acp] methyl ester + CO2 + Acyl-carrier protein (R10119, EC 2.3.1.179). Catalysed by 3-oxoacyl-[acyl-carrier-protein] synthase II: fabF.
(7) 3-Ketopimeloyl-[acp] methyl ester => 3-Hydroxypimeloyl-[acp] methyl ester. 3-Ketopimeloyl-[acp] methyl ester + NADPH + H+ <=> 3-Hydroxypimeloyl-[acp] methyl ester + NADP+ (R10120, EC 1.1.1.100). Catalysed by 3-oxoacyl-[acyl-carrier protein] reductase: fabG.
(8) 3-Hydroxypimeloyl-[acp] methyl ester => Enoylpimeloyl-[acp] methyl ester. 3-Hydroxypimeloyl-[acp] methyl ester <=> Enoylpimeloyl-[acp] methyl ester + H2O (R10121, EC 4.2.1.59). Catalysed by 3-hydroxyacyl-[acyl-carrier-protein] dehydratase: fabZ.
(9) Enoylpimeloyl-[acp] methyl ester => Pimeloyl-[acyl-carrier protein] methyl ester. Enoylpimeloyl-[acp] methyl ester + NADPH + H+ <=> Pimeloyl-[acyl-carrier protein] methyl ester + NADP+ (R10122, EC 1.3.1.10). Catalysed by enoyl-[acyl-carrier protein] reductase I: fabI.
(10) Pimeloyl-[acyl-carrier protein] methyl ester => Pimeloyl-[acyl-carrier protein]. Reaction R09725. No gene is listed for this step.

Further reactions
- 8-Amino-7-(carboxyamino)nonanoate => Dethiobiotin. 8-Amino-7-(carboxyamino)nonanoate + ATP <=> Dethiobiotin + ADP + Orthophosphate (R12934, EC 6.3.3.3). Catalysed by dethiobiotin synthetase: bioD.
- Biotin => Biotinyl-5'-AMP. ATP + Biotin <=> Diphosphate + Biotinyl-5'-AMP (R01074, EC 6.3.4.15). Catalysed by BirA family transcriptional regulator, biotin operon repressor / biotin---[acetyl-CoA-carboxylase] ligase: ECHWAK_0296.
- Biotinyl-5'-AMP => Holo-[carboxylase]. Biotinyl-5'-AMP + Apo-[carboxylase] <=> AMP + Holo-[carboxylase] (R05145, EC 6.3.4.15). Catalysed by BirA family transcriptional regulator, biotin operon repressor / biotin---[acetyl-CoA-carboxylase] ligase: ECHWAK_0296.

Modules complete in this genome
- Biotin biosynthesis, pimeloyl-ACP/CoA => biotin (M00123)
